One subsystem of CAG-269_sp944387495 (ParkinsonLab/Chicken_microbiome), a genome-scale metabolic model of an organism or community that the file does not name: 4 reactions and 1 gene.

1. 1,2-Ethanediol:NAD+ oxidoreductase, EC 1.1.1.77
   NAD + 1,2-Ethanediol <-> H+ + NADH + Glycolaldehyde  (cytosol)
   Genes: k141_96_3746_1176

2. Propane-1,2-diol:NAD+ oxidoreductase, EC 1.1.1.77
   NAD + 1,2-Propanediol <-> H+ + NADH + L-Lactaldehyde  (cytosol)
   Genes: k141_96_3746_1176

3. (S)-Propane-1,2-diol:NAD+ oxidoreductase, EC 1.1.1.77
   NAD + (2S)-propane-1,2-diol <-> H+ + NADH + L-Lactaldehyde  (cytosol)
   Genes: k141_96_3746_1176

4. (R)-Propane-1,2-diol:NAD+ oxidoreductase, EC 1.1.1.77
   NAD + (R)-1,2-Propanediol <-> H+ + NADH + D-Lactaldehyde  (cytosol)
   Genes: k141_96_3746_1176

Subsystem: L-lactaldehyde degradation (anaerobic)